Geraniol degradation in Lactiplantibacillus plantarum WHE 92
Subsystem of Lactobacillus plantarum WHE 92 (Tjmoutinho/Lactobacillus), a genome-scale metabolic model of Lactiplantibacillus plantarum WHE 92. It holds 3 reactions and 2 genes.
The model file names no subsystems; reactions are grouped by the subsystem or pathway that their identifiers have in BiGG, VMH, KEGG or MetaCyc, so a group may be only a fragment of its pathway.

1. rxn07875 (rxn07875_c), EC 1.2.1.-, 1.2.1.86
   H2O + NAD + Geranial ⇌ NADH + 2 H+ + Geranic acid  (cytosol)
   Genes: 1390373_._4_._peg_._2876 or 1390373_._4_._peg_._2877

2. rxn07876 (rxn07876_c), EC 1.2.1.-
   H2O + NAD + (R)-(+)-Citronellal ⇌ NADH + 2 H+ + Citronellate  (cytosol)
   Genes: 1390373_._4_._peg_._2876 or 1390373_._4_._peg_._2877

3. rxn07885 (rxn07885_c), EC 1.2.1.-
   H2O + NAD + (S)-(-)-Citronellal ⇌ NADH + 2 H+ + Citronellate  (cytosol)
   Genes: 1390373_._4_._peg_._2876 or 1390373_._4_._peg_._2877

Genes: 1390373_._4_._peg_._2876, 1390373_._4_._peg_._2877